Exchange and demand reactions in an organism or community that the file does not name
Subsystem of BmicrotiRI (maureencarey/paradigm), a genome-scale metabolic model of an organism or community that the file does not name. It holds 122 reactions.

Boundary reactions, cytosol, both ways: lipid.
Boundary reactions, extracellular space, both ways: L-Arabinose; Cu+; Copper; L-Cysteine; Dodecanoate (n-C12:0); Iron (Fe3+); Fe(III)dicitrate; GDP; Hydrogen peroxide; Myo-Inositol; Potassium; Sodium; Protoheme C34H30FeN4O4; Tetradecanoate (n-C14:0); Urea; Zinc; Acetate; H+; Citrate; Cold adapted KDO(2)-lipid (A); Reduced glutathione; Magnesium; Manganese; Octadecenoate (n-C18:1); Ornithine; Phosphate; KDO(2)-lipid IV(A); 2-Oxoglutarate; H2O; Hexadecanoate (n-C16:0); Hexadecenoate (n-C16:1); Octadecanoate (n-C18:0); Oxaloacetate; L-Glutamate; O2; D-Ribose; D-Fructose; D-Glucose; Iron; D-Xylose; Calcium; Fumarate; D-Galactose; L-Malate; Fe2+; Taurocholic acid; Formate; D-Mannose; GMP; Succinate; Nickel; Phosphatidylethanolamine (18:0/18:2(9Z,12Z)); Phosphatidylethanolamine (18:1(11Z)/18:2(9Z,12Z)); Phosphatidylethanolamine (18:1(11Z)/18:3(5Z,9Z,12Z)); Phosphatidylethanolamine (18:1(9Z)/18:1(9Z)); Phosphatidylethanolamine (18:1(9Z)/18:4(5Z,9Z,12Z,15Z)); Phosphatidylglycerophosphate (1-(11Z)-octadecenoyl,2-hexadecanoyl, 18:1(11Z)/16:0); Cadmium; Decanoate (n-C10:0); Mercury charged 2; Hexanoate (n-C6:0); Core oligosaccharide lipid A; KDO(2)-lipid (A); Octanoate (n-C8:0); 1-Phosphatidyl-D-myo-inositol (1-(9Z)-octadecenoyl,2-hexadecanoyl, 18:1(9Z)/16:0); Phosphatidylethanolamine (18:0/18:1(9Z)); Phosphatidylethanolamine (18:1(9Z)/18:2(9Z,12Z)); Phosphatidylglycerol (1-(11Z)-octadecenoyl,2-hexadecanoyl, 18:1(11Z)/16:0); Phosphatidylglycerol (1-(9Z)-octadecenoyl,2-hexadecanoyl, 18:1(9Z)/16:0); Phosphatidylglycerophosphate (1-(9Z)-octadecenoyl,2-hexadecanoyl, 18:1(9Z)/16:0); Oxidized glutathione; Tetradecenoate (n-C14:1); Co2+; Phosphatidylethanolamine (18:0/18:3(5Z,9Z,12Z)); Phosphatidylethanolamine (18:0/18:4(5Z,9Z,12Z,15Z)); Phosphatidylethanolamine (18:1(11Z)/18:1(9Z)); Phosphatidylethanolamine (18:1(11Z)/18:4(5Z,9Z,12Z,15Z)); Phosphatidylethanolamine (18:2(9Z,12Z)/18:3(5Z,9Z,12Z)); Chitobiose; 1-Phosphatidyl-D-myo-inositol (1-(11Z)-octadecenoyl,2-hexadecanoyl, 18:1(11Z)/16:0); Phosphatidylethanolamine (18:1(9Z)/18:3(5Z,9Z,12Z)); Phosphatidylglycerol (dioctadecanoyl, n-C18:0); Phosphatidylglycerophosphate (ditetradecanoyl, n-C14:0); Heptosyl-glucosyl-heptosyl-heptosyl-kdo2-lipidA; Heptosyl-glucosyl-heptosyl-heptosyl-kdo2-lipidA (glucosediamine); 1,2-ditetradecanoyl-sn-glycerol 3-phosphate; 1,2-dihexadecanoyl-sn-glycerol 3-phosphate; Phosphatidylethanolamine (ditetradecanoyl, n-C14:0); Plastocyanin(Cu2+); Plastocyanin(Cu+); Phosphatidylglycerol (dihexadecanoyl, n-C16:0); Phosphatidylglycerophosphate (didodecanoyl, n-C12:0); Phosphatidylglycerophosphate (ditetradec-7-enoyl, n-C14:1); Ferricytochrome c6; Ferrocytochrome c6; 1,2-ditetradec-7-enoyl-sn-glycerol 3-phosphate; Phosphatidylethanolamine (dihexadecanoyl, n-C16:0); Phosphatidylethanolamine (dihexadec-9enoyl, n-C16:1); Phosphatidylglycerol (didodecanoyl, n-C12:0); Phosphatidylglycerol (ditetradecanoyl, n-C14:0); Phosphatidylglycerol (dioctadec-11-enoyl, n-C18:1); Phosphatidylglycerophosphate (dihexadec-9-enoyl, n-C16:1); Phosphatidylglycerophosphate (dioctadecanoyl, n-C18:0); 1,2-dihexadec-9-enoyl-sn-glycerol 3-phosphate; 1,2-didodecanoyl-sn-glycerol 3-phosphate; 1,2-dioctadecanoyl-sn-glycerol 3-phosphate; 1,2-dioctadec-11-enoyl-sn-glycerol 3-phosphate; Phosphatidylethanolamine (ditetradec-7-enoyl, n-C14:1); Phosphatidylglycerol (dihexadec-9-enoyl, n-C16:1); Phosphatidylglycerophosphate (dihexadecanoyl, n-C16:0); Phosphatidylethanolamine (didodecanoyl, n-C12:0); Phosphatidylethanolamine (dioctadecanoyl, n-C18:0); Phosphatidylglycerophosphate (dioctadec-11-enoyl, n-C18:1); Phosphatidylethanolamine (dioctadec-11-enoyl, n-C18:1); Phosphatidylglycerol (ditetradec-7-enoyl, n-C14:1); L-Leucine; L-Valine; S-Adenosyl-L-methionine; L-Histidine; L-Threonine.
Boundary reactions, extracellular, both ways: protein.